Galactose metabolism in Escherichia coli KTE10
Subsystem of AGORA2 Escherichia coli KTE10, a genome-scale metabolic model of Escherichia coli KTE10, version 2.01. It holds 15 reactions and 21 genes.

1. galactose-6-phosphate isomerase, EC 5.3.1.26
   6-Phospho-D-galactose <-> D-Tagatose 6-phosphate  (cytosol)
   Genes: WCM_RS13865 or WP_000151741.1

2. Galactitol-1-phosphate dehydrogenase, EC 1.1.1.251
   Galactitol 1-phosphate + NAD+ <-> H+ + NADH + D-Tagatose 6-phosphate  (cytosol)
   Genes: (WP_000844219.1 or WCM_RS03220) or (WCM_RS03220 or WP_000844219.1)

3. galactonate dehydratase, EC 4.2.1.6
   D-Galactonate -> 2-Dehydro-3-deoxy-D-galactonate + H2O  (cytosol)
   Genes: WCM_RS18060 or WCM_RS18060

4. 2-dehydro-3-deoxygalactonokinase, EC 2.7.1.58
   2-Dehydro-3-deoxy-D-galactonate + ATP -> 2-Dehydro-3-deoxy-D-galactonate 6-phosphate + ADP + H+  (cytosol)
   Genes: WCM_RS18050

5. 2-dehydro-3-deoxy-6-phosphogalactonate aldolase, EC 4.1.2.21
   2-Dehydro-3-deoxy-D-galactonate 6-phosphate <-> Glyceraldehyde 3-phosphate + Pyruvate  (cytosol)
   Genes: WCM_RS18055 or WCM_RS21285

6. Tagatose-bisphosphate aldolase, EC 4.1.2.40
   D-Tagatose 1,6-biphosphate <-> Dihydroxyacetone phosphate + Glyceraldehyde 3-phosphate  (cytosol)
   Genes: WCM_RS20890

7. galactitol-1-phosphate:NAD+ oxidoreductase
   Galactitol 1-phosphate + NAD+ <-> L-Tagatose 6-phosphate + NADH  (cytosol)
   Genes: WCM_RS03220 or WP_000844219.1

8. 3-Ketolactose galactohydrolase
   3-Ketolactose + H2O <-> 3-Keto-beta-D-galactose + beta D-glucose  (cytosol)
   Genes: WCM_RS12545

9. b-galactosidase, EC 3.2.1.23
   H2O + Lactose -> D-Galactose + D-glucose  (cytosol)
   Genes: WCM_RS12545 or WCM_RS12545

10. Galactokinase, EC 2.7.1.6
   ATP + D-Galactose -> ADP + D-galactopyranose 1-phosphate + H+  (cytosol)
   Genes: WCM_RS10715 or WP_000053415.1

11. Galactose-1-Phosphate Uridylyltransferase, EC 2.7.7.10, 2.7.7.64
   D-galactopyranose 1-phosphate + H+ + UTP <-> Diphosphate + UDP-D-galactose(2-)  (cytosol)
   Genes: WP_001515043.1 or WCM_RS10710

12. UDPglucose 4-Epimerase, EC 5.1.3.2
   UDPglucose <-> UDP-D-galactose(2-)  (cytosol)
   Genes: WCM_RS10705 or WP_001265438.1

13. UDPglucose-Hexose-1-Phosphate Uridylyltransferase, EC 2.7.7.12
   D-galactopyranose 1-phosphate + UDPglucose <-> D-Glucose 1-phosphate + UDP-D-galactose(2-)  (cytosol)

14. UTP-Glucose-1-Phosphate Uridylyltransferase, EC 2.7.7.9
   D-Glucose 1-phosphate + H+ + UTP <-> Diphosphate + UDPglucose  (cytosol)
   Genes: WCM_RS03635 or WCM_RS07785 or WP_000718995.1 or WP_000183060.1

15. 1,4-Lactone hydroxyacylhydrolase
   1,4-Lactone + H2O <-> 4-Hydroxyacid + H+  (cytosol)
   Genes: WP_000635545.1